Unassigned in Salmonella enterica subsp enterica serovar Agona str 48 E 08
Subsystem of AGORA2 Salmonella enterica subsp enterica serovar Agona str 48 E 08, a genome-scale metabolic model of Salmonella enterica subsp enterica serovar Agona str 48 E 08, version 2.01. It holds 6 reactions and 14 genes.

- proton + Oxaloacetate => Carbon dioxide + Pyruvate in the cytosol. Oxaloacetate Decarboxylase (EC 1.1.1.38, 1.1.1.40, 4.1.1.-, 4.1.1.3), encoded by SA48_RS11755 or SA48_RS25940 or SA48_RS08265.
- ATP + proton + Propionate => Propinol adenylate + Diphosphate in the cytosol. Propanoate:CoA ligase (AMP-forming) irreversible, encoded by WP_000083877.1 or SA48_RS24785.
- Propinol adenylate + Coenzyme A <=> AMP + proton + Propanoyl-CoA in the cytosol. Propinol Adenylate:Coa Ligase (AMP-Forming) Ec:6.2.1.17 Ec:6.2.1.1, encoded by SA48_RS24785 or WP_000083877.1.
- ATP + D-glycerate => 3-Phospho-D-glycerate + ADP + proton in the cytosol. ATP:(R)-Glycerate 3-Phosphotransferase Ec:2.7.1.31, encoded by (SA48_RS09215 or WP_000706369.1 or WP_000706487.1 or SA48_RS10600 or SA48_RS18755 or WP_000706331.1) or (SA48_RS12495 or SA48_RS18480).
- Isocitrate + Nicotinamide adenine dinucleotide phosphate <=> oxalatosuccinate(3-) + proton + Nicotinamide adenine dinucleotide phosphate - reduced in the cytosol. Isocitrate:NADP+ Oxidoreductase (Decarboxylating) Ec:1.1.1.42, encoded by SA48_RS21430.
- oxalatosuccinate(3-) + proton => 2-Oxoglutarate + Carbon dioxide in the cytosol. Oxalosuccinate:NADP+ Oxidoreductase (Decarboxylating) Ec:1.1.1.42, encoded by SA48_RS21430.